Arginine and proline metabolism in an organism or community that the file does not name
Subsystem of B_fragilis (behzadk/ParaGEM), a genome-scale metabolic model of an organism or community that the file does not name. It holds 20 reactions and 15 genes.
The model file names no subsystems; reactions are grouped by the subsystem or pathway that their identifiers have in BiGG, VMH, KEGG or MetaCyc, so a group may be only a fragment of its pathway.

1. Acetylornithine deacetylase, EC 3.5.1.16
   N2-Acetyl-L-ornithine + H2O => Acetate + Ornithine  (cytosol)
   Genes: CAH06090_1

2. Ornithine transaminase, EC 2.6.1.13
   2-Oxoglutarate + Ornithine => L-Glutamate + L-Glutamate 5-semialdehyde  (cytosol)
   Genes: CAH09536_1

3. L-glutamate 5-semialdehyde dehydratase (spontaneous)
   L-Glutamate 5-semialdehyde => 1-Pyrroline-5-carboxylate + H+ + H2O  (cytosol)
   Genes: none (spontaneous)

4. Pyrroline-5-carboxylate reductase, EC 1.5.1.2
   1-Pyrroline-5-carboxylate + 2 H+ + NADPH => NADP+ + L-Proline  (cytosol)
   Genes: CAH06237_1

5. Pyrroline-5-carboxylate reductase(nadh), EC 1.5.99.8
   1-Pyrroline-5-carboxylate + 2 H+ + NADH => NAD+ + L-Proline  (cytosol)
   Genes: CAH06237_1

6. N-acetylglutamate synthase, EC 2.3.1.1
   Acetyl-CoA + L-Glutamate => N-Acetyl-L-glutamate + CoA + H+  (cytosol)

7. Acetylglutamate kinase, EC 2.7.2.8
   N-Acetyl-L-glutamate + ATP => N-Acetyl-L-glutamyl 5-phosphate + ADP  (cytosol)
   Genes: CAH05974_1

8. N-acetyl-g-glutamyl-phosphate reductase, EC 1.2.1.38
   N-Acetyl-L-glutamate 5-semialdehyde + NADP+ + Phosphate <=> N-Acetyl-L-glutamyl 5-phosphate + H+ + NADPH  (cytosol)
   Genes: CAH06239_1

9. Acetylornithine transaminase, EC 2.6.1.11
   N2-Acetyl-L-ornithine + 2-Oxoglutarate <=> N-Acetyl-L-glutamate 5-semialdehyde + L-Glutamate  (cytosol)
   Genes: CAH06238_1 or CAH09536_1

10. N-acetylornithine deacetylase
   N-Acetyl-L-glutamate 5-semialdehyde + H2O => Acetate + L-Glutamate 5-semialdehyde  (cytosol)
   Genes: CAH06090_1

11. Glutamate 5-kinase, EC 2.7.2.11
   ATP + L-Glutamate => ADP + L-Glutamate 5-phosphate  (cytosol)
   Genes: CAH06205_1

12. Glutamate-5-semialdehyde dehydrogenase, EC 1.2.1.41
   L-Glutamate 5-phosphate + H+ + NADPH => L-Glutamate 5-semialdehyde + NADP+ + Phosphate  (cytosol)
   Genes: CAH06204_1

13. Glutamate 5 semialdehyde dehydrogenase, EC 1.2.1.41
   L-Glutamate 5-phosphate + H+ + NADH => L-Glutamate 5-semialdehyde + NAD+ + Phosphate  (cytosol)
   Genes: CAH06204_1

14. Ornithine carbamoyltransferase, EC 2.1.3.3
   Carbamoyl phosphate + Ornithine <=> L-Citrulline + H+ + Phosphate  (cytosol)

15. Argininosuccinate synthase, EC 6.3.4.5
   L-Aspartate + ATP + L-Citrulline => AMP + N(omega)-(L-Arginino)succinate + H+ + Diphosphate  (cytosol)
   Genes: CAH06240_1

16. Argininosuccinate lyase, EC 4.3.2.1
   N(omega)-(L-Arginino)succinate <=> L-Arginine + Fumarate  (cytosol)
   Genes: CAH06218_1

17. Arginine decarboxylase, EC 4.1.1.19
   L-Arginine + H+ => Agmatine + CO2  (cytosol)
   Genes: CAH05973_1

18. Aminopeptidase (pro-gly)
   H2O + L-Prolinylglycine => Glycine + L-Proline  (cytosol)
   Genes: CAH06455_1 or CAH08774_1

19. Arginine decarboxylase, EC 4.1.1.19
   L-Arginine + H+ => Agmatine + CO2  (periplasm)
   Genes: CAH05973_1

20. Carbamoyl-phosphate synthase (glutamine-hydrolysing), EC 6.3.5.5
   2 ATP + L-Glutamine + H2O + Bicarbonate => 2 ADP + Carbamoyl phosphate + L-Glutamate + 2 H+ + Phosphate  (cytosol)
   Genes: CAH08356_1 or (CAH08356_1 and CAH08357_1)